The Consensus Genome-Scale Metabolic Model of Yeast (hongzhonglu/digital_cell_course): Cysteine and methionine metabolism
Organism: Saccharomyces cerevisiae S288C
21 reactions and 24 genes.

- 5'-S-methyl-5'-thioadenosine + phosphate → adenine + S-methyl-5-thio-alpha-D-ribose 1-phosphate in the cytoplasm. 5'-methylthioadenosine phosphorylase (EC 2.4.2.28), encoded by MEU1 [YLR017W]. PMID 14506228.
- S-methyl-5-thio-alpha-D-ribose 1-phosphate ⇌ S-methyl-5-thio-D-ribulose 1-phosphate in the cytoplasm. 5-methylthioribose-1-phosphate isomerase, encoded by MRI1 [YPR118W]. PMID 14506228.
- S-methyl-5-thio-D-ribulose 1-phosphate → 5-(methylsulfanyl)-2,3-dioxopentyl phosphate + H2O in the cytoplasm. 5-methylthio-5-deoxy-D-ribulose 1-phosphate dehydratase, encoded by MDE1 [YJR024C]. PMID 14506228. MetaNetX ID curated (PR #220)
- 5-(methylsulfanyl)-2,3-dioxopentyl phosphate + 3 H2O → 4-methylthio-2-oxobutanoate + formate + 6 H+ + phosphate in the cytoplasm. 2,3-diketo-5-methylthio-1-phosphopentane degradation reaction (EC 1.13.11.54, 3.1.3.77), encoded by UTR4 [YEL038W] and ADI1 [YMR009W]. PMID 14506228.
- 4-methylthio-2-oxobutanoate + L-glutamate → 2-oxoglutarate + L-methionine in the cytoplasm. 2-keto-4-methylthiobutyrate transamination, encoded by BAT1 [YHR208W] or BAT2 [YJR148W] or ARO8 [YGL202W] or ARO9 [YHR137W]. PMID 14506228.
- 2-oxobutanoate + L-glutamate ⇌ 2-oxoglutarate + 2-aminobutanoate in the cytoplasm. 2-aminobutanoate:2-oxoglutarate aminotransferase (EC 2.6.1.42), no gene assigned. added after the Biolog update (PR #149); 2-aminobutanoate_N Source
- ATP + H2O + L-methionine → diphosphate + phosphate + S-adenosyl-L-methionine in the cytoplasm. methionine adenosyltransferase (EC 2.5.1.6), encoded by SAM2 [YDR502C] or SAM1 [YLR180W]. PMID 194884.
- 2-(3-amino-3-carboxypropyl)-L-histidine + S-adenosyl-L-methionine → 2-[3-carboxy-3-(methylammonio)propyl]-L-histidine + H+ + S-adenosyl-L-homocysteine in the cytoplasm. diphthine synthase (EC 2.1.1.314), encoded by DPH5 [YLR172C]. PMID 1508200.
- H2O + S-adenosyl-L-homocysteine → adenosine + L-homocysteine in the cytoplasm. adenosylhomocysteinase (EC 3.3.1.1), encoded by SAH1 [YER043C]. PMID 15556636.
- 5-methyltetrahydrofolate + L-homocysteine → L-methionine + THF in the cytoplasm. methionine synthase (EC 2.1.1.14), encoded by MET6 [YER091C]. PMID 16083849. model.S(601,584) curated (PR #222)
- H2O + N(alpha)-acetyl-L-methionine ⇌ acetate + L-methionine in the cytoplasm. N-Acyl-Aliphatic-L-Amino Acid Amidohydrolase (EC 3.5.1.14), no gene assigned. added after the Biolog update (PR #149); N(alpha)-acetyl-L-methionine_S Source
- O-acetyl-L-serine + hydrogen sulfide ⇌ acetate + L-cysteine in the mitochondrion. O3-acetyl-L-serine:hydrogen-sulfide 2-amino-2-carboxyethyltransferase; O3-acetyl-L-serine acetate-lyase (adding hydrogen sulfide) (EC 2.5.1.47), encoded by MCY1 [YGR012W]. added after new annotation (PR #142)
- S-sulfanyl-[L-cysteine desulfurase] + [disordered-form [Fe-S] cluster scaffold protein] → S-sulfanyl-[cysteine desulfurase]-[disordered-form scaffold protein] complex in the mitochondrion. Iron sulfur cluster assembly protein 2, mitochondrial (Iron sulfur cluster scaffold protein 2), encoded by ISU2 [YOR226C] or ISU1 [YPL135W]. added after new annotation (PR #142)
- H2O + 3-sulfino-L-alanine → H+ + L-alanine + sulphite in the cytoplasm. 3-Sulfino-L-alanine 4-carboxy-lyase (EC 3.13.1.-), no gene assigned. added after the Biolog update (PR #149); rhea:28278;3-sulfino-L-alanine_S Source | model.S(601,3735) curated (PR #222)
- coenzyme A + H+ + N-acetyl-L-cysteine ⇌ acetyl-CoA + L-cysteine in the cytoplasm. Amino-Acid N-Acetyltransferase, no gene assigned. added after the Biolog update (PR #149); bigg:RE2223M;N-acetyl-L-cysteine_S Source
- acetyl-CoA + L-homoserine → coenzyme A + O-acetyl-L-homoserine in the cytoplasm. homoserine O-trans-acetylase (EC 2.3.1.31), encoded by MET2 [YNL277W]. PMID 16232856.
- hydrogen sulfide + O-acetyl-L-homoserine → acetate + L-homocysteine in the cytoplasm. O-acetylhomoserine (thiol)-lyase (EC 2.5.1.47, 2.5.1.49), encoded by MET17 [YLR303W]. PMID 15042590. model.S(601,655) curated (PR #222)
- L-cysteine + O-succinyl-L-homoserine ⇌ H+ + L-cystathionine + succinate in the cytoplasm. O-succinylhomoserine lyase (L-cysteine) (EC 4.4.1.1), encoded by HSU1 [YLL058W] or YML082W or CYS3 [YAL012W]. PMID 8511969.
- H2O + L-cystathionine → ammonium + L-homocysteine + pyruvate in the cytoplasm. cystathionine b-lyase (EC 4.4.1.8), encoded by IRC7 [YFR055W] or STR3 [YGL184C]. PMID 10922376.
- H2O + L-cystathionine → 2-oxobutanoate + ammonium + L-cysteine in the cytoplasm. cystathionine g-lyase (EC 4.4.1.1), encoded by CYS3 [YAL012W]. PMID 1577698.
- H2O + L-cysteate → ammonium + H+ + pyruvate + sulphite in the cytoplasm. L-cysteate bisulfite-lyase (deaminating) (EC 4.4.1.25), no gene assigned. added after the Biolog update (PR #149); rhea:13441;L-cysteate_S Source | model.S(601,3772) curated (PR #222)